One subsystem of model_lp12 (SystemsBioinformatics/pub-data), a genome-scale metabolic model of Lactiplantibacillus plantarum WCFS1: 8 reactions and 11 genes.

1. R01221 (Glycine+Tetrahydrofolate+NAD+<=>5,10-Methylenetetrahydrofolate+Ammonia+CO2+NADH+H+)
   Glycine + Tetrahydrofolate + NAD+ ⇌ CO2 + Ammonia + 5,10-Methylenetetrahydrofolate + H+ + NADH  (C 00001)
   Genes: lp_2151

2. R01514 (ATP+D-Glycerate<=>ADP+3-Phospho-D-glycerate)
   D-Glycerate + ATP ⇌ 3-Phospho-D-glycerate + ADP  (C 00001)
   Genes: lp_3266

3. R01334 (2-Phosphoglycolate+H2O<=>Glycolate+Orthophosphate)
   2-Phosphoglycolate + H2O ⇌ Glycolate + Orthophosphate  (C 00001)
   Genes: lp_3138 or lp_3544 or lp_1985 or lp_0872

4. R00253 (ATP+L-Glutamate+Ammonia<=>ADP+Orthophosphate+L-Glutamine)
   Ammonia + L-Glutamate + ATP ⇌ L-Glutamine + ADP + Orthophosphate  (C 00001)
   Genes: lp_1581

5. R01745 (D-Glycerate+NAD+<=>2-Hydroxy-3-oxopropanoate+NADH+H+)
   D-Glycerate + NAD+ ⇌ 2-Hydroxy-3-oxopropanoate + H+ + NADH  (C 00001)
   Genes: lp_2548

6. R01747 (D-Glycerate+NADP+<=>2-Hydroxy-3-oxopropanoate+NADPH+H+)
   D-Glycerate + NADP+ ⇌ 2-Hydroxy-3-oxopropanoate + NADPH + H+  (C 00001)
   Genes: lp_2548

7. R00342 ((S)-Malate+NAD+<=>Oxaloacetate+NADH+H+)
   (S)-Malate + NAD+ ⇌ Oxaloacetate + H+ + NADH  (C 00001)
   Genes: lp_3150

8. R00339 ((R,R)-Tartaricacid<=>Oxaloacetate+H2O)
   (R,R)-Tartaric acid ⇌ Oxaloacetate + H2O  (C 00001)
   Genes: lp_1089 or lp_1090

Subsystem: Glyoxylate and dicarboxylate metabolism